One subsystem of Generic genome-scale metabolic model of Homo sapiens (QuantitativeBiology/ai-hackathon-humangem), a genome-scale metabolic model of Homo sapiens: 48 reactions and 11 genes (part 1 of 2).

reaction | equation | compartment | EC | gene rule | PMID
1-acylglycerol acylhydrolase | 1-acylglycerol-VLDL pool + H2O => fatty acid-VLDL pool + glycerol | cytosol | 3.1.1.23 | MGLL or ABHD12 or ABHD6 | -
fatty acid-uptake pool formation | 0.5 fatty acid-chylomicron pool + 0.5 fatty acid-VLDL pool => fatty acid-uptake pool | extracellular | - | - | -
(10Z)-heptadecenoic acid formation | fatty acid-uptake pool => 0.0001 (10Z)-heptadecenoic acid + 0.0001 (11Z,14Z)-eicosadienoic acid + 0.0001 (11Z,14Z,17Z)-eicosatrienoic acid + 0.0001 (13Z)-eicosenoic acid + 0.0001 (13Z)-octadecenoic acid + 0.0001 (13Z,16Z)-docosadienoic acid + 0.0001 (4Z,7Z,10Z,13Z,16Z)-DPA + 0.0001 (6Z,9Z)-octadecadienoic acid + 0.0001 (6Z,9Z,12Z,15Z,18Z)-TPA + 0.0001 (6Z,9Z,12Z,15Z,18Z,21Z)-THA + 0.0001 (7Z)-octadecenoic acid + 0.0001 (7Z)-tetradecenoic acid + 0.0001 (9E)-tetradecenoic acid + 0.0001 (9Z,12Z,15Z,18Z)-TTA + 0.0001 (9Z,12Z,15Z,18Z,21Z)-TPA + 0.0001 10,13,16,19-docosatetraenoic acid + 0.0001 (10Z,13Z,16Z)-docosatrienoic acid + 0.0001 12,15,18,21-tetracosatetraenoic acid + 0.0001 13,16,19-docosatrienoic acid + 0.0001 7-palmitoleic acid + 0.0001 8,11-eicosadienoic acid + 0.0001 9-eicosenoic acid + 0.0001 9-heptadecylenic acid + 0.0001 adrenic acid + 0.0082 arachidonate + 0.0001 behenic acid + 0.0001 cerotic acid + 0.0001 cis-cetoleic acid + 0.0001 cis-erucic acid + 0.0001 cis-gondoic acid + 0.0001 cis-vaccenic acid + 0.0041 DHA + 0.002 dihomo-gamma-linolenate + 0.0001 DPA + 0.0001 eicosanoate + 0.0001 elaidate + 0.001 EPA + 0.0001 gamma-linolenate + 0.0001 heneicosanoic acid + 0.0001 lauric acid + 0.0001 lignocerate + 0.1535 linoleate + 0.0092 linolenate + 0.0001 margaric acid + 0.0001 mead acid + 0.0338 myristic acid + 0.0001 nervonic acid + 0.0001 nonadecylic acid + 0.3837 oleate + 0.0001 omega-3-arachidonic acid + 0.3015 palmitate + 0.0522 palmitolate + 0.0001 pentadecylic acid + 0.0001 physeteric acid + 0.046 stearate + 0.0001 stearidonic acid + 0.0001 tricosanoic acid + 0.0001 tridecylic acid + 0.0001 ximenic acid | extracellular | - | - | -
lipoprotein lipase (HDL) | HDL => 20 cholesterol + 160 cholesterol-ester pool + HDL remnant | extracellular | 3.1.1.34 | LPL | - Closed in the default model.
lipoprotein lipase (LDL) | LDL => 680 cholesterol + 1515 cholesterol-ester pool + LDL remnant | extracellular | 3.1.1.34 | LPL | - Closed in the default model.
lipid droplet formation | 0.19 1,2-diacylglycerol-LD-TAG pool + 0.0014 1-acyl-PE pool + 0.0024 1-radyl-2-acyl-sn-glycero-3-phosphocholine + 0.0006 2-lysolecithin pool + 0.005 cholesterol + 0.34 cholesterol-ester pool + 0.0008 O-1-alk-1-enyl-2-acyl-sn-glycero-3-phosphoethanolamine + 0.0092 PC-LD pool + 0.0034 PE-LD pool + 0.0016 PI pool + 0.0002 PS-LD pool + 0.0004 SM pool + 0.44 TAG-LD pool + 0.005 fatty acid pool => lipid droplet | cytosol | - | PLIN3 or FITM1 or PLIN2 or PLIN1 or PLIN4 or BSCL2 or FITM2 | -
phospholipids extracellular pool formation | 2 bile-PC pool + PC-LD pool + PE-LD pool => phospholipids extracellular pool | extracellular | - | - | -
(10Z)-heptadecenoic acid formation | fatty acid-LD-TG1 pool (liver tissue) => 0.0001 (10Z)-heptadecenoic acid + 0.0001 (11Z,14Z)-eicosadienoic acid + 0.0001 (11Z,14Z,17Z)-eicosatrienoic acid + 0.0001 (13Z)-eicosenoic acid + 0.0001 (13Z)-octadecenoic acid + 0.0001 (13Z,16Z)-docosadienoic acid + 0.0001 (4Z,7Z,10Z,13Z,16Z)-DPA + 0.0001 (6Z,9Z)-octadecadienoic acid + 0.0001 (6Z,9Z,12Z,15Z,18Z)-TPA + 0.0001 (6Z,9Z,12Z,15Z,18Z,21Z)-THA + 0.0001 (7Z)-octadecenoic acid + 0.0001 (7Z)-tetradecenoic acid + 0.0001 (9E)-tetradecenoic acid + 0.0001 (9Z,12Z,15Z,18Z)-TTA + 0.0001 (9Z,12Z,15Z,18Z,21Z)-TPA + 0.0001 10,13,16,19-docosatetraenoic acid + 0.0001 (10Z,13Z,16Z)-docosatrienoic acid + 0.0001 12,15,18,21-tetracosatetraenoic acid + 0.0001 13,16,19-docosatrienoic acid + 0.0001 7-palmitoleic acid + 0.0001 8,11-eicosadienoic acid + 0.0001 9-eicosenoic acid + 0.0001 9-heptadecylenic acid + 0.0001 adrenic acid + 0.0024 arachidonate + 0.0001 behenic acid + 0.0001 cerotic acid + 0.0001 cis-cetoleic acid + 0.0001 cis-erucic acid + 0.0001 cis-gondoic acid + 0.0208 cis-vaccenic acid + 0.0005 DHA + 0.0013 dihomo-gamma-linolenate + 0.0017 DPA + 0.0001 eicosanoate + 0.0001 elaidate + 0.0013 EPA + 0.0048 gamma-linolenate + 0.0001 heneicosanoic acid + 0.0001 lauric acid + 0.0001 lignocerate + 0.0741 linoleate + 0.0037 linolenate + 0.0001 margaric acid + 0.0001 mead acid + 0.0096 myristic acid + 0.0001 nervonic acid + 0.0001 nonadecylic acid + 0.122 oleate + 0.0001 omega-3-arachidonic acid + 0.64 palmitate + 0.0286 palmitolate + 0.0001 pentadecylic acid + 0.0001 physeteric acid + 0.082 stearate + 0.0028 stearidonic acid + 0.0001 tricosanoic acid + 0.0001 tridecylic acid + 0.0001 ximenic acid | cytosol | - | - | 16137923
(10Z)-heptadecenoic acid formation | fatty acid-LD-PC pool (liver tissue) <=> 0.0005 (10Z)-heptadecenoic acid + 0.0005 (11Z,14Z)-eicosadienoic acid + 0.0005 (11Z,14Z,17Z)-eicosatrienoic acid + 0.0005 (13Z)-eicosenoic acid + 0.0005 (13Z)-octadecenoic acid + 0.0005 (13Z,16Z)-docosadienoic acid + 0.0039 (4Z,7Z,10Z,13Z,16Z)-DPA + 0.0005 (6Z,9Z)-octadecadienoic acid + 0.0005 (6Z,9Z,12Z,15Z,18Z)-TPA + 0.0005 (6Z,9Z,12Z,15Z,18Z,21Z)-THA + 0.0005 (7Z)-octadecenoic acid + 0.0005 (7Z)-tetradecenoic acid + 0.0005 (9E)-tetradecenoic acid + 0.0005 (9Z,12Z,15Z,18Z)-TTA + 0.0005 (9Z,12Z,15Z,18Z,21Z)-TPA + 0.0005 10,13,16,19-docosatetraenoic acid + 0.0005 (10Z,13Z,16Z)-docosatrienoic acid + 0.0005 12,15,18,21-tetracosatetraenoic acid + 0.0005 13,16,19-docosatrienoic acid + 0.0005 7-palmitoleic acid + 0.0005 8,11-eicosadienoic acid + 0.0005 9-eicosenoic acid + 0.0005 9-heptadecylenic acid + 0.0011 adrenic acid + 0.0709 arachidonate + 0.0005 behenic acid + 0.0005 cerotic acid + 0.0005 cis-cetoleic acid + 0.0005 cis-erucic acid + 0.0005 cis-gondoic acid + 0.0271 cis-vaccenic acid + 0.0252 DHA + 0.0228 dihomo-gamma-linolenate + 0.0056 DPA + 0.0005 eicosanoate + 0.0005 elaidate + 0.0109 EPA + 0.0036 gamma-linolenate + 0.0005 heneicosanoic acid + 0.0005 lauric acid + 0.0005 lignocerate + 0.2479 linoleate + 0.0047 linolenate + 0.0005 margaric acid + 0.0005 mead acid + 0.0054 myristic acid + 0.0005 nervonic acid + 0.0005 nonadecylic acid + 0.1143 oleate + 0.0178 omega-3-arachidonic acid + 0.2781 palmitate + 0.0105 palmitolate + 0.0005 pentadecylic acid + 0.0005 physeteric acid + 0.1271 stearate + 0.0026 stearidonic acid + 0.0005 tricosanoic acid + 0.0005 tridecylic acid + 0.0005 ximenic acid | cytosol | - | - | 16137923
(10Z)-heptadecenoic acid formation | fatty acid-LD-SM pool (liver tissue) <=> 0.002 (10Z)-heptadecenoic acid + 0.002 (11Z,14Z)-eicosadienoic acid + 0.002 (11Z,14Z,17Z)-eicosatrienoic acid + 0.002 (13Z)-eicosenoic acid + 0.002 (13Z)-octadecenoic acid + 0.002 (13Z,16Z)-docosadienoic acid + 0.002 (4Z,7Z,10Z,13Z,16Z)-DPA + 0.002 (6Z,9Z)-octadecadienoic acid + 0.002 (6Z,9Z,12Z,15Z,18Z)-TPA + 0.002 (6Z,9Z,12Z,15Z,18Z,21Z)-THA + 0.002 (7Z)-octadecenoic acid + 0.002 (7Z)-tetradecenoic acid + 0.002 (9E)-tetradecenoic acid + 0.002 (9Z,12Z,15Z,18Z)-TTA + 0.002 (9Z,12Z,15Z,18Z,21Z)-TPA + 0.002 10,13,16,19-docosatetraenoic acid + 0.002 (10Z,13Z,16Z)-docosatrienoic acid + 0.002 12,15,18,21-tetracosatetraenoic acid + 0.002 13,16,19-docosatrienoic acid + 0.002 7-palmitoleic acid + 0.002 8,11-eicosadienoic acid + 0.002 9-eicosenoic acid + 0.002 9-heptadecylenic acid + 0.002 adrenic acid + 0.0136 arachidonate + 0.002 behenic acid + 0.002 cerotic acid + 0.002 cis-cetoleic acid + 0.002 cis-erucic acid + 0.002 cis-gondoic acid + 0.0453 cis-vaccenic acid + 0.003 DHA + 0.002 dihomo-gamma-linolenate + 0.002 DPA + 0.002 eicosanoate + 0.002 elaidate + 0.0068 EPA + 0.002 gamma-linolenate + 0.002 heneicosanoic acid + 0.002 lauric acid + 0.002 lignocerate + 0.025 linoleate + 0.0075 linolenate + 0.002 margaric acid + 0.002 mead acid + 0.011 myristic acid + 0.002 nervonic acid + 0.002 nonadecylic acid + 0.061 oleate + 0.002 omega-3-arachidonic acid + 0.557 palmitate + 0.0358 palmitolate + 0.002 pentadecylic acid + 0.002 physeteric acid + 0.138 stearate + 0.002 stearidonic acid + 0.002 tricosanoic acid + 0.002 tridecylic acid + 0.002 ximenic acid | cytosol | - | - | 16137923
Fatty acid pool formation and breakdown | fatty acid pool <=> 0.0004 (10Z)-heptadecenoic acid + 0.0004 (11Z,14Z)-eicosadienoic acid + 0.0004 (11Z,14Z,17Z)-eicosatrienoic acid + 0.0004 (13Z)-eicosenoic acid + 0.0004 (13Z)-octadecenoic acid + 0.0004 (13Z,16Z)-docosadienoic acid + 0.0038 (4Z,7Z,10Z,13Z,16Z)-DPA + 0.0004 (6Z,9Z)-octadecadienoic acid + 0.0004 (6Z,9Z,12Z,15Z,18Z)-TPA + 0.0004 (6Z,9Z,12Z,15Z,18Z,21Z)-THA + 0.0004 (7Z)-octadecenoic acid + 0.0004 (7Z)-tetradecenoic acid + 0.0004 (9E)-tetradecenoic acid + 0.0004 (9Z,12Z,15Z,18Z)-TTA + 0.0004 (9Z,12Z,15Z,18Z,21Z)-TPA + 0.0004 10,13,16,19-docosatetraenoic acid + 0.0004 (10Z,13Z,16Z)-docosatrienoic acid + 0.0004 12,15,18,21-tetracosatetraenoic acid + 0.0004 13,16,19-docosatrienoic acid + 0.0004 7-palmitoleic acid + 0.0004 8,11-eicosadienoic acid + 0.0004 9-eicosenoic acid + 0.0004 9-heptadecylenic acid + 0.0014 adrenic acid + 0.1083 arachidonate + 0.0004 behenic acid + 0.0004 cerotic acid + 0.0004 cis-cetoleic acid + 0.0004 cis-erucic acid + 0.0004 cis-gondoic acid + 0.025 cis-vaccenic acid + 0.0278 DHA + 0.0215 dihomo-gamma-linolenate + 0.0059 DPA + 0.0004 eicosanoate + 0.0004 elaidate + 0.0116 EPA + 0.0029 gamma-linolenate + 0.0004 heneicosanoic acid + 0.0004 lauric acid + 0.0004 lignocerate + 0.1915 linoleate + 0.0084 linolenate + 0.0004 margaric acid + 0.0004 mead acid + 0.0133 myristic acid + 0.0004 nervonic acid + 0.0004 nonadecylic acid + 0.1545 oleate + 0.0115 omega-3-arachidonic acid + 0.222 palmitate + 0.0219 palmitolate + 0.0004 pentadecylic acid + 0.0004 physeteric acid + 0.1498 stearate + 0.0025 stearidonic acid + 0.0004 tricosanoic acid + 0.0004 tridecylic acid + 0.0004 ximenic acid | cytosol | - | - | -
(10Z)-heptadecenoic acid formation | fatty acid-LD-TG2 pool (liver tissue) => 0.0001 (10Z)-heptadecenoic acid + 0.0001 (11Z,14Z)-eicosadienoic acid + 0.0001 (11Z,14Z,17Z)-eicosatrienoic acid + 0.0001 (13Z)-eicosenoic acid + 0.0001 (13Z)-octadecenoic acid + 0.0001 (13Z,16Z)-docosadienoic acid + 0.0016 (4Z,7Z,10Z,13Z,16Z)-DPA + 0.0001 (6Z,9Z)-octadecadienoic acid + 0.0001 (6Z,9Z,12Z,15Z,18Z)-TPA + 0.0001 (6Z,9Z,12Z,15Z,18Z,21Z)-THA + 0.0001 (7Z)-octadecenoic acid + 0.0001 (7Z)-tetradecenoic acid + 0.0001 (9E)-tetradecenoic acid + 0.0001 (9Z,12Z,15Z,18Z)-TTA + 0.0001 (9Z,12Z,15Z,18Z,21Z)-TPA + 0.0001 10,13,16,19-docosatetraenoic acid + 0.0001 (10Z,13Z,16Z)-docosatrienoic acid + 0.0001 12,15,18,21-tetracosatetraenoic acid + 0.0001 13,16,19-docosatrienoic acid + 0.0001 7-palmitoleic acid + 0.0001 8,11-eicosadienoic acid + 0.0001 9-eicosenoic acid + 0.0001 9-heptadecylenic acid + 0.0032 adrenic acid + 0.0521 arachidonate + 0.0001 behenic acid + 0.0001 cerotic acid + 0.0001 cis-cetoleic acid + 0.0001 cis-erucic acid + 0.0001 cis-gondoic acid + 0.0217 cis-vaccenic acid + 0.0081 DHA + 0.0023 dihomo-gamma-linolenate + 0.0018 DPA + 0.0001 eicosanoate + 0.0001 elaidate + 0.0003 EPA + 0.003 gamma-linolenate + 0.0001 heneicosanoic acid + 0.0001 lauric acid + 0.0001 lignocerate + 0.281 linoleate + 0.0119 linolenate + 0.0001 margaric acid + 0.0001 mead acid + 0.0024 myristic acid + 0.0001 nervonic acid + 0.0001 nonadecylic acid + 0.4226 oleate + 0.0001 omega-3-arachidonic acid + 0.12 palmitate + 0.0229 palmitolate + 0.0001 pentadecylic acid + 0.0001 physeteric acid + 0.0384 stearate + 0.0025 stearidonic acid + 0.0001 tricosanoic acid + 0.0001 tridecylic acid + 0.0001 ximenic acid | cytosol | - | - | 16137923
(10Z)-heptadecenoic acid formation | fatty acid-LD-TG3 pool (liver tissue) => 0.0001 (10Z)-heptadecenoic acid + 0.0001 (11Z,14Z)-eicosadienoic acid + 0.0001 (11Z,14Z,17Z)-eicosatrienoic acid + 0.0001 (13Z)-eicosenoic acid + 0.0001 (13Z)-octadecenoic acid + 0.0001 (13Z,16Z)-docosadienoic acid + 0.0011 (4Z,7Z,10Z,13Z,16Z)-DPA + 0.0001 (6Z,9Z)-octadecadienoic acid + 0.0001 (6Z,9Z,12Z,15Z,18Z)-TPA + 0.0001 (6Z,9Z,12Z,15Z,18Z,21Z)-THA + 0.0001 (7Z)-octadecenoic acid + 0.0001 (7Z)-tetradecenoic acid + 0.0001 (9E)-tetradecenoic acid + 0.0001 (9Z,12Z,15Z,18Z)-TTA + 0.0001 (9Z,12Z,15Z,18Z,21Z)-TPA + 0.0001 10,13,16,19-docosatetraenoic acid + 0.0001 (10Z,13Z,16Z)-docosatrienoic acid + 0.0001 12,15,18,21-tetracosatetraenoic acid + 0.0001 13,16,19-docosatrienoic acid + 0.0001 7-palmitoleic acid + 0.0001 8,11-eicosadienoic acid + 0.0001 9-eicosenoic acid + 0.0001 9-heptadecylenic acid + 0.0022 adrenic acid + 0.0264 arachidonate + 0.0001 behenic acid + 0.0001 cerotic acid + 0.0001 cis-cetoleic acid + 0.0001 cis-erucic acid + 0.0001 cis-gondoic acid + 0.0194 cis-vaccenic acid + 0.0221 DHA + 0.0141 dihomo-gamma-linolenate + 0.0038 DPA + 0.0001 eicosanoate + 0.0001 elaidate + 0.0035 EPA + 0.0081 gamma-linolenate + 0.0001 heneicosanoic acid + 0.0001 lauric acid + 0.0001 lignocerate + 0.278 linoleate + 0.0023 linolenate + 0.0001 margaric acid + 0.0001 mead acid + 0.003 myristic acid + 0.0001 nervonic acid + 0.0001 nonadecylic acid + 0.4519 oleate + 0.0001 omega-3-arachidonic acid + 0.0849 palmitate + 0.014 palmitolate + 0.0001 pentadecylic acid + 0.0001 physeteric acid + 0.0584 stearate + 0.0026 stearidonic acid + 0.0001 tricosanoic acid + 0.0001 tridecylic acid + 0.0001 ximenic acid | cytosol | - | - | 16137923
(10Z)-heptadecenoic acid formation | fatty acid-LD-PE pool (liver tissue) => 0.0005 (10Z)-heptadecenoic acid + 0.0005 (11Z,14Z)-eicosadienoic acid + 0.0005 (11Z,14Z,17Z)-eicosatrienoic acid + 0.0005 (13Z)-eicosenoic acid + 0.0005 (13Z)-octadecenoic acid + 0.0005 (13Z,16Z)-docosadienoic acid + 0.0052 (4Z,7Z,10Z,13Z,16Z)-DPA + 0.0005 (6Z,9Z)-octadecadienoic acid + 0.0005 (6Z,9Z,12Z,15Z,18Z)-TPA + 0.0005 (6Z,9Z,12Z,15Z,18Z,21Z)-THA + 0.0005 (7Z)-octadecenoic acid + 0.0005 (7Z)-tetradecenoic acid + 0.0005 (9E)-tetradecenoic acid + 0.0005 (9Z,12Z,15Z,18Z)-TTA + 0.0005 (9Z,12Z,15Z,18Z,21Z)-TPA + 0.0005 10,13,16,19-docosatetraenoic acid + 0.0005 (10Z,13Z,16Z)-docosatrienoic acid + 0.0005 12,15,18,21-tetracosatetraenoic acid + 0.0005 13,16,19-docosatrienoic acid + 0.0005 7-palmitoleic acid + 0.0005 8,11-eicosadienoic acid + 0.0005 9-eicosenoic acid + 0.0005 9-heptadecylenic acid + 0.0007 adrenic acid + 0.2125 arachidonate + 0.0005 behenic acid + 0.0005 cerotic acid + 0.0005 cis-cetoleic acid + 0.0005 cis-erucic acid + 0.0005 cis-gondoic acid + 0.0285 cis-vaccenic acid + 0.0459 DHA + 0.0411 dihomo-gamma-linolenate + 0.0067 DPA + 0.0005 eicosanoate + 0.0005 elaidate + 0.0221 EPA + 0.0011 gamma-linolenate + 0.0005 heneicosanoic acid + 0.0005 lauric acid + 0.0005 lignocerate + 0.1312 linoleate + 0.0166 linolenate + 0.0005 margaric acid + 0.0005 mead acid + 0.0319 myristic acid + 0.0005 nervonic acid + 0.0005 nonadecylic acid + 0.0619 oleate + 0.0163 omega-3-arachidonic acid + 0.1243 palmitate + 0.0327 palmitolate + 0.0005 pentadecylic acid + 0.0005 physeteric acid + 0.1983 stearate + 0.0025 stearidonic acid + 0.0005 tricosanoic acid + 0.0005 tridecylic acid + 0.0005 ximenic acid | cytosol | - | - | 16137923
(10Z)-heptadecenoic acid formation | fatty acid-LD-PS pool (liver tissue) => 0.0005 (10Z)-heptadecenoic acid + 0.0005 (11Z,14Z)-eicosadienoic acid + 0.0005 (11Z,14Z,17Z)-eicosatrienoic acid + 0.0005 (13Z)-eicosenoic acid + 0.0005 (13Z)-octadecenoic acid + 0.0005 (13Z,16Z)-docosadienoic acid + 0.0055 (4Z,7Z,10Z,13Z,16Z)-DPA + 0.0005 (6Z,9Z)-octadecadienoic acid + 0.0005 (6Z,9Z,12Z,15Z,18Z)-TPA + 0.0005 (6Z,9Z,12Z,15Z,18Z,21Z)-THA + 0.0005 (7Z)-octadecenoic acid + 0.0005 (7Z)-tetradecenoic acid + 0.0005 (9E)-tetradecenoic acid + 0.0005 (9Z,12Z,15Z,18Z)-TTA + 0.0005 (9Z,12Z,15Z,18Z,21Z)-TPA + 0.0005 10,13,16,19-docosatetraenoic acid + 0.0005 (10Z,13Z,16Z)-docosatrienoic acid + 0.0005 12,15,18,21-tetracosatetraenoic acid + 0.0005 13,16,19-docosatrienoic acid + 0.0005 7-palmitoleic acid + 0.0005 8,11-eicosadienoic acid + 0.0005 9-eicosenoic acid + 0.0005 9-heptadecylenic acid + 0.0043 adrenic acid + 0.2005 arachidonate + 0.0005 behenic acid + 0.0005 cerotic acid + 0.0005 cis-cetoleic acid + 0.0005 cis-erucic acid + 0.0005 cis-gondoic acid + 0.0131 cis-vaccenic acid + 0.0931 DHA + 0.0089 dihomo-gamma-linolenate + 0.0329 DPA + 0.0005 eicosanoate + 0.0005 elaidate + 0.0286 EPA + 0.0011 gamma-linolenate + 0.0005 heneicosanoic acid + 0.0005 lauric acid + 0.0005 lignocerate + 0.0177 linoleate + 0.0035 linolenate + 0.0005 margaric acid + 0.0005 mead acid + 0.0055 myristic acid + 0.0005 nervonic acid + 0.0005 nonadecylic acid + 0.0323 oleate + 0.0174 omega-3-arachidonic acid + 0.0337 palmitate + 0.0058 palmitolate + 0.0005 pentadecylic acid + 0.0005 physeteric acid + 0.4731 stearate + 0.0025 stearidonic acid + 0.0005 tricosanoic acid + 0.0005 tridecylic acid + 0.0005 ximenic acid | cytosol | - | - | 16137923
(10Z)-heptadecenoic acid formation | fatty acid-LD-PI pool (liver tissue) => 0.0005 (10Z)-heptadecenoic acid + 0.0005 (11Z,14Z)-eicosadienoic acid + 0.0005 (11Z,14Z,17Z)-eicosatrienoic acid + 0.0005 (13Z)-eicosenoic acid + 0.0005 (13Z)-octadecenoic acid + 0.0005 (13Z,16Z)-docosadienoic acid + 0.0124 (4Z,7Z,10Z,13Z,16Z)-DPA + 0.0005 (6Z,9Z)-octadecadienoic acid + 0.0005 (6Z,9Z,12Z,15Z,18Z)-TPA + 0.0005 (6Z,9Z,12Z,15Z,18Z,21Z)-THA + 0.0005 (7Z)-octadecenoic acid + 0.0005 (7Z)-tetradecenoic acid + 0.0005 (9E)-tetradecenoic acid + 0.0005 (9Z,12Z,15Z,18Z)-TTA + 0.0005 (9Z,12Z,15Z,18Z,21Z)-TPA + 0.0005 10,13,16,19-docosatetraenoic acid + 0.0005 (10Z,13Z,16Z)-docosatrienoic acid + 0.0005 12,15,18,21-tetracosatetraenoic acid + 0.0005 13,16,19-docosatrienoic acid + 0.0005 7-palmitoleic acid + 0.0005 8,11-eicosadienoic acid + 0.0005 9-eicosenoic acid + 0.0005 9-heptadecylenic acid + 0.0031 adrenic acid + 0.2118 arachidonate + 0.0005 behenic acid + 0.0005 cerotic acid + 0.0005 cis-cetoleic acid + 0.0005 cis-erucic acid + 0.0005 cis-gondoic acid + 0.0266 cis-vaccenic acid + 0.0269 DHA + 0.0228 dihomo-gamma-linolenate + 0.0101 DPA + 0.0005 eicosanoate + 0.0005 elaidate + 0.0043 EPA + 0.0012 gamma-linolenate + 0.0005 heneicosanoic acid + 0.0005 lauric acid + 0.0005 lignocerate + 0.0678 linoleate + 0.0019 linolenate + 0.0005 margaric acid + 0.0005 mead acid + 0.0056 myristic acid + 0.0005 nervonic acid + 0.0005 nonadecylic acid + 0.136 oleate + 0.0179 omega-3-arachidonic acid + 0.0678 palmitate + 0.0053 palmitolate + 0.0005 pentadecylic acid + 0.0005 physeteric acid + 0.3553 stearate + 0.0027 stearidonic acid + 0.0005 tricosanoic acid + 0.0005 tridecylic acid + 0.0005 ximenic acid | cytosol | - | - | 16137923
(2E)-dodecenoyl-CoA formation | 4(R)-hydroxy-dodec-(6Z)-enoate + CoA => (2E)-dodecenoyl-CoA + H+ + O2 | mitochondria | - | - | -
(2E)-dodecenoyl-CoA formation | 4(S)-hydroxy-dodec-(6Z)-enoate + CoA => (2E)-dodecenoyl-CoA + H+ + O2 | mitochondria | - | - | -
apoA1 formation | HDL remnant => 2 apoA1 + 30 H+ + 90 PC-LD pool + 25 PE-LD pool + 30 PS-LD pool + 75 SM pool | lysosome | - | - | -
HDL formation | 2 apoA1 + 20 cholesterol + 160 cholesterol-ester pool + 30 H+ + 90 PC-LD pool + 25 PE-LD pool + 30 PS-LD pool + 75 SM pool => HDL | endoplasmic reticulum | - | - | -
2-lysolecithin pool formation | LDL remnant => 25 2-lysolecithin pool + apoB100 + 110 CDP-diacylglycerol-LD-PI pool + 220 H+ + 425 PC-LD pool + 30 PE-LD pool + 160 SM pool | lysosome | - | - | -
LDL formation | 25 2-lysolecithin pool + apoB100 + 110 CDP-diacylglycerol-LD-PI pool + 680 cholesterol + 1515 cholesterol-ester pool + 220 H+ + 425 PC-LD pool + 30 PE-LD pool + 160 SM pool => LDL | endoplasmic reticulum | - | - | -
2-lysolecithin pool formation | VLDL remnant => 165 2-lysolecithin pool + apoB100 + 7 apoE + 500 cholesterol + 1645 cholesterol-ester pool + H+ + 2165 PC-LD pool + 185 PE-LD pool + PI pool + 755 SM pool | lysosome | - | - | -
cholesterol-ester pool formation and breakdown | cholesterol-ester pool <=> 0.0004 cholesterol-ester-10,13,16,19-docosa + 0.0004 cholesterol-ester-10,13,16-docosa + 0.0004 cholesterol-ester-10-hepta + 0.0004 cholesterol-ester-11,14,17-eico + 0.0004 cholesterol-ester-11,14-eicosa + 0.0004 cholesterol-ester-11-docose + 0.0004 cholesterol-ester-11-eico + 0.0004 cholesterol-ester-12,15,18,21-tetracosa + 0.0004 cholesterol-ester-13,16,19-doco + 0.0004 cholesterol-ester-13,16-docosa + 0.0004 cholesterol-ester-13-docose + 0.0004 cholesterol-ester-13-eicose + 0.0004 cholesterol-ester-13-octade + 0.0004 cholesterol-ester-15-tetra + 0.0278 cholesterol-ester-4,7,10,13,16,19-doco + 0.0038 cholesterol-ester-4,7,10,13,16-docosa + 0.0116 cholesteryl (5Z,8Z,11Z,14Z,17Z)-eicosapentaenoate + 0.0004 cholesterol-ester-5,8,11-eico + 0.0004 cholesterol-ester-5-tetra + 0.0004 cholesterol-ester-6,9,12,15,18,21-tetra + 0.0004 cholesterol-ester-6,9,12,15,18-tetraco + 0.0025 cholesterol-ester-6,9,12,15-octa + 0.0004 cholesterol-ester-6,9-octa + 0.0059 cholesterol-ester-7,10,13,16,19-docosa + 0.0014 cholesterol-ester-7,10,13,16-docosa + 0.0004 cholesterol-ester-7-hexa + 0.0004 cholesterol-ester-7-octade + 0.0004 cholesterol-ester-7-tetrade + 0.0115 cholesterol-ester-8,11,14,17-eico + 0.0004 cholesterol-ester-8,11-eico + 0.0004 cholesterol-ester-9,12,15,18,21-tetra + 0.0004 cholesterol-ester-9,12,15,18-tetraco + 0.0004 cholesterol-ester-9-eicose + 0.0004 cholesterol-ester-9-heptade + 0.0004 cholesterol-ester-9-octa + 0.0004 cholesterol-ester-9-tetrade + 0.1083 cholesterol-ester-arach + 0.025 cholesterol-ester-cis-vac + 0.0215 cholesterol-ester-dihomo-gamma + 0.0004 cholesterol-ester-docosa + 0.0004 cholesterol-ester-eico + 0.0029 cholesterol-ester-gamma-lin + 0.0004 cholesterol-ester-heneico + 0.0004 cholesterol-ester-hepta + 0.0004 cholesterol-ester-hexacosa + 0.0004 cholesterol-ester-hexecose + 0.0004 cholesterol-ester-laur + 0.1915 cholesterol-ester-lin + 0.0084 cholesterol-ester-linolen + 0.0133 cholesterol-ester-myrist + 0.0004 cholesterol-ester-nanode + 0.1545 cholesterol-ester-ol + 0.222 cholesterol-ester-palm + 0.0219 cholesterol-ester-palmn + 0.0004 cholesterol-ester-penta + 0.1498 cholesterol-ester-stea + 0.0004 cholesterol-ester-tetraco + 0.0004 cholesterol-ester-trico + 0.0004 cholesterol-ester-tridec | lysosome | - | - | -
VLDL formation | 165 2-lysolecithin pool + apoB100 + 7 apoE + 500 cholesterol + 1645 cholesterol-ester pool + H+ + 2165 PC-LD pool + 185 PE-LD pool + PI pool + 755 SM pool + 10385 TAG-VLDL pool => VLDL | endoplasmic reticulum | - | - | -
2-lysolecithin pool formation | chylomicron remnant => 2-lysolecithin pool + apoB48 + apoE + 2 cholesterol + 3 cholesterol-ester pool + 2 H+ + PC-LD pool + PE-LD pool + PI pool + PS-LD pool + SM pool + 90 TAG-chylomicron pool | lysosome | - | - | -
(10Z)-heptadecenoic acid formation | fatty acid-LD-PC pool (liver tissue) => 0.0005 (10Z)-heptadecenoic acid + 0.0005 (11Z,14Z)-eicosadienoic acid + 0.0005 (11Z,14Z,17Z)-eicosatrienoic acid + 0.0005 (13Z)-eicosenoic acid + 0.0005 (13Z)-octadecenoic acid + 0.0005 (13Z,16Z)-docosadienoic acid + 0.0039 (4Z,7Z,10Z,13Z,16Z)-DPA + 0.0005 (6Z,9Z)-octadecadienoic acid + 0.0005 (6Z,9Z,12Z,15Z,18Z)-TPA + 0.0005 (6Z,9Z,12Z,15Z,18Z,21Z)-THA + 0.0005 (7Z)-octadecenoic acid + 0.0005 (7Z)-tetradecenoic acid + 0.0005 (9E)-tetradecenoic acid + 0.0005 (9Z,12Z,15Z,18Z)-TTA + 0.0005 (9Z,12Z,15Z,18Z,21Z)-TPA + 0.0005 10,13,16,19-docosatetraenoic acid + 0.0005 (10Z,13Z,16Z)-docosatrienoic acid + 0.0005 12,15,18,21-tetracosatetraenoic acid + 0.0005 13,16,19-docosatrienoic acid + 0.0005 7-palmitoleic acid + 0.0005 8,11-eicosadienoic acid + 0.0005 9-eicosenoic acid + 0.0005 9-heptadecylenic acid + 0.0011 adrenic acid + 0.0709 arachidonate + 0.0005 behenic acid + 0.0005 cerotic acid + 0.0005 cis-cetoleic acid + 0.0005 cis-erucic acid + 0.0005 cis-gondoic acid + 0.0271 cis-vaccenic acid + 0.0252 DHA + 0.0228 dihomo-gamma-linolenate + 0.0056 DPA + 0.0005 eicosanoate + 0.0005 elaidate + 0.0109 EPA + 0.0036 gamma-linolenate + 0.0005 heneicosanoic acid + 0.0005 lauric acid + 0.0005 lignocerate + 0.2479 linoleate + 0.0047 linolenate + 0.0005 margaric acid + 0.0005 mead acid + 0.0054 myristic acid + 0.0005 nervonic acid + 0.0005 nonadecylic acid + 0.1143 oleate + 0.0178 omega-3-arachidonic acid + 0.2781 palmitate + 0.0105 palmitolate + 0.0005 pentadecylic acid + 0.0005 physeteric acid + 0.1271 stearate + 0.0026 stearidonic acid + 0.0005 tricosanoic acid + 0.0005 tridecylic acid + 0.0005 ximenic acid | endoplasmic reticulum | - | - | 16137923
Fatty acid pool formation and breakdown | fatty acid pool <=> 0.0004 (10Z)-heptadecenoic acid + 0.0004 (11Z,14Z)-eicosadienoic acid + 0.0004 (11Z,14Z,17Z)-eicosatrienoic acid + 0.0004 (13Z)-eicosenoic acid + 0.0004 (13Z)-octadecenoic acid + 0.0004 (13Z,16Z)-docosadienoic acid + 0.0038 (4Z,7Z,10Z,13Z,16Z)-DPA + 0.0004 (6Z,9Z)-octadecadienoic acid + 0.0004 (6Z,9Z,12Z,15Z,18Z)-TPA + 0.0004 (6Z,9Z,12Z,15Z,18Z,21Z)-THA + 0.0004 (7Z)-octadecenoic acid + 0.0004 (7Z)-tetradecenoic acid + 0.0004 (9E)-tetradecenoic acid + 0.0004 (9Z,12Z,15Z,18Z)-TTA + 0.0004 (9Z,12Z,15Z,18Z,21Z)-TPA + 0.0004 10,13,16,19-docosatetraenoic acid + 0.0004 (10Z,13Z,16Z)-docosatrienoic acid + 0.0004 12,15,18,21-tetracosatetraenoic acid + 0.0004 13,16,19-docosatrienoic acid + 0.0004 7-palmitoleic acid + 0.0004 8,11-eicosadienoic acid + 0.0004 9-eicosenoic acid + 0.0004 9-heptadecylenic acid + 0.0014 adrenic acid + 0.1083 arachidonate + 0.0004 behenic acid + 0.0004 cerotic acid + 0.0004 cis-cetoleic acid + 0.0004 cis-erucic acid + 0.0004 cis-gondoic acid + 0.025 cis-vaccenic acid + 0.0278 DHA + 0.0215 dihomo-gamma-linolenate + 0.0059 DPA + 0.0004 eicosanoate + 0.0004 elaidate + 0.0116 EPA + 0.0029 gamma-linolenate + 0.0004 heneicosanoic acid + 0.0004 lauric acid + 0.0004 lignocerate + 0.1915 linoleate + 0.0084 linolenate + 0.0004 margaric acid + 0.0004 mead acid + 0.0133 myristic acid + 0.0004 nervonic acid + 0.0004 nonadecylic acid + 0.1545 oleate + 0.0115 omega-3-arachidonic acid + 0.222 palmitate + 0.0219 palmitolate + 0.0004 pentadecylic acid + 0.0004 physeteric acid + 0.1498 stearate + 0.0025 stearidonic acid + 0.0004 tricosanoic acid + 0.0004 tridecylic acid + 0.0004 ximenic acid | endoplasmic reticulum | - | - | -
TAG-chylomicron pool formation | TAG-extraction => 0.5 TAG-chylomicron pool + 0.5 TAG-VLDL pool | extracellular | - | - | -
1-acylglycerol-3-phosphate pool formation and breakdown | 1-acylglycerol-3P pool <=> 0.0004 1-acylglycerol-3P-10,13,16,19-doco + 0.0004 1-acylglycerol-3P-10,13,16-docosa + 0.0004 1-acylglycerol-3P-10-heptade + 0.0004 1-acylglycerol-3P-11,14,17-eico + 0.0004 1-acylglycerol-3P-11,14-eicosa + 0.0004 1-acylglycerol-3P-11-docose + 0.0004 1-acylglycerol-3P-11-eico + 0.0004 1-acylglycerol-3P-12,15,18,21-tetra + 0.0004 1-acylglycerol-3P-13,16,19-doco + 0.0004 1-acylglycerol-3P-13,16-docosa + 0.0004 1-acylglycerol-3P-13-docose + 0.0004 1-acylglycerol-3P-13-eicose + 0.0004 1-acylglycerol-3P-13-octade + 0.0004 1-acylglycerol-3P-15-tetra + 0.0278 1-acylglycerol-3P-4,7,10,13,16,19-doco + 0.0038 1-acylglycerol-3P-4,7,10,13,16-docosa + 0.0116 1-acylglycerol-3P-5,8,11,14,17-eico + 0.0004 1-acylglycerol-3P-5,8,11-eico + 0.0004 1-acylglycerol-3P-5-tetrade + 0.0004 1-acylglycerol-3P-6,9,12,15,18,21-tetra + 0.0004 1-acylglycerol-3P-6,9,12,15,18-tetraco + 0.0025 1-acylglycerol-3P-6,9,12,15-octa + 0.0004 1-acylglycerol-3P-6,9-octa + 0.0059 1-acylglycerol-3P-7,10,13,16,19-docosa + 0.0014 1-acylglycerol-3P-7,10,13,16-docosa + 0.0004 1-acylglycerol-3P-7-hexade + 0.0004 1-acylglycerol-3P-7-octade + 0.0004 1-acylglycerol-3P-7-tetrade + 0.0115 1-acylglycerol-3P-8,11,14,17-eico + 0.0004 1-acylglycerol-3P-8,11-eico + 0.0004 1-acylglycerol-3P-9,12,15,18,21-tetra + 0.0004 1-acylglycerol-3P-9,12,15,18-tetraco + 0.0004 1-acylglycerol-3P-9-eicose + 0.0004 1-acylglycerol-3P-9-heptade + 0.0004 1-acylglycerol-3P-9-octade + 0.0004 1-acylglycerol-3P-9-tetrade + 0.1083 1-acylglycerol-3P-arach + 0.025 1-acylglycerol-3P-cis-vac + 0.0215 1-acylglycerol-3P-dihomo-gamma + 0.0004 1-acylglycerol-3P-docosa + 0.0004 1-acylglycerol-3P-eico + 0.0029 1-acylglycerol-3P-gamma-lin + 0.0004 1-acylglycerol-3P-heneico + 0.0004 1-acylglycerol-3P-heptade + 0.0004 1-acylglycerol-3P-hexacosa + 0.0004 1-acylglycerol-3P-hexecose + 0.0004 1-acylglycerol-3P-laur + 0.1915 1-acylglycerol-3P-lin + 0.0084 1-acylglycerol-3P-linolen + 0.0133 1-acylglycerol-3P-myrist + 0.0004 1-acylglycerol-3P-nanode + 0.1545 1-acylglycerol-3P-ol + 0.222 1-acylglycerol-3P-palm + 0.0219 1-acylglycerol-3P-palmn + 0.0004 1-acylglycerol-3P-pentade + 0.1498 1-acylglycerol-3P-stea + 0.0004 1-acylglycerol-3P-tetraco + 0.0004 1-acylglycerol-3P-trico + 0.0004 1-acylglycerol-3P-tridec | cytosol | - | - | -
1-acylglycerol-3P-LD-TG1 pool (liver tissue) formation | 0.0001 1-acylglycerol-3P-10,13,16,19-doco + 0.0001 1-acylglycerol-3P-10,13,16-docosa + 0.0001 1-acylglycerol-3P-10-heptade + 0.0001 1-acylglycerol-3P-11,14,17-eico + 0.0001 1-acylglycerol-3P-11,14-eicosa + 0.0001 1-acylglycerol-3P-11-docose + 0.0001 1-acylglycerol-3P-11-eico + 0.0001 1-acylglycerol-3P-12,15,18,21-tetra + 0.0001 1-acylglycerol-3P-13,16,19-doco + 0.0001 1-acylglycerol-3P-13,16-docosa + 0.0001 1-acylglycerol-3P-13-docose + 0.0001 1-acylglycerol-3P-13-eicose + 0.0001 1-acylglycerol-3P-13-octade + 0.0001 1-acylglycerol-3P-15-tetra + 0.0005 1-acylglycerol-3P-4,7,10,13,16,19-doco + 0.0001 1-acylglycerol-3P-4,7,10,13,16-docosa + 0.0013 1-acylglycerol-3P-5,8,11,14,17-eico + 0.0001 1-acylglycerol-3P-5,8,11-eico + 0.0001 1-acylglycerol-3P-5-tetrade + 0.0001 1-acylglycerol-3P-6,9,12,15,18,21-tetra + 0.0001 1-acylglycerol-3P-6,9,12,15,18-tetraco + 0.0028 1-acylglycerol-3P-6,9,12,15-octa + 0.0001 1-acylglycerol-3P-6,9-octa + 0.0017 1-acylglycerol-3P-7,10,13,16,19-docosa + 0.0001 1-acylglycerol-3P-7,10,13,16-docosa + 0.0286 1-acylglycerol-3P-7-hexade + 0.0001 1-acylglycerol-3P-7-octade + 0.0001 1-acylglycerol-3P-7-tetrade + 0.0001 1-acylglycerol-3P-8,11,14,17-eico + 0.0001 1-acylglycerol-3P-8,11-eico + 0.0001 1-acylglycerol-3P-9,12,15,18,21-tetra + 0.0001 1-acylglycerol-3P-9,12,15,18-tetraco + 0.0001 1-acylglycerol-3P-9-eicose + 0.0001 1-acylglycerol-3P-9-heptade + 0.0001 1-acylglycerol-3P-9-octade + 0.0001 1-acylglycerol-3P-9-tetrade + 0.0024 1-acylglycerol-3P-arach + 0.0208 1-acylglycerol-3P-cis-vac + 0.0013 1-acylglycerol-3P-dihomo-gamma + 0.0001 1-acylglycerol-3P-docosa + 0.0001 1-acylglycerol-3P-eico + 0.0048 1-acylglycerol-3P-gamma-lin + 0.0001 1-acylglycerol-3P-heneico + 0.0001 1-acylglycerol-3P-heptade + 0.0001 1-acylglycerol-3P-hexacosa + 0.0001 1-acylglycerol-3P-hexecose + 0.0001 1-acylglycerol-3P-laur + 0.0741 1-acylglycerol-3P-lin + 0.0037 1-acylglycerol-3P-linolen + 0.0096 1-acylglycerol-3P-myrist + 0.0001 1-acylglycerol-3P-nanode + 0.122 1-acylglycerol-3P-ol + 0.64 1-acylglycerol-3P-palm + 0.0001 1-acylglycerol-3P-palmn + 0.0001 1-acylglycerol-3P-pentade + 0.082 1-acylglycerol-3P-stea + 0.0001 1-acylglycerol-3P-tetraco + 0.0001 1-acylglycerol-3P-trico + 0.0001 1-acylglycerol-3P-tridec => 1-acylglycerol-3P-LD-TG1 pool (liver tissue) | cytosol | - | - | 16137923
1-acylglycerol-3P-LD-PC pool (liver tissue) formation | 0.0005 1-acylglycerol-3P-10,13,16,19-doco + 0.0005 1-acylglycerol-3P-10,13,16-docosa + 0.0005 1-acylglycerol-3P-10-heptade + 0.0005 1-acylglycerol-3P-11,14,17-eico + 0.0005 1-acylglycerol-3P-11,14-eicosa + 0.0005 1-acylglycerol-3P-11-docose + 0.0005 1-acylglycerol-3P-11-eico + 0.0005 1-acylglycerol-3P-12,15,18,21-tetra + 0.0005 1-acylglycerol-3P-13,16,19-doco + 0.0005 1-acylglycerol-3P-13,16-docosa + 0.0005 1-acylglycerol-3P-13-docose + 0.0005 1-acylglycerol-3P-13-eicose + 0.0005 1-acylglycerol-3P-13-octade + 0.0005 1-acylglycerol-3P-15-tetra + 0.0252 1-acylglycerol-3P-4,7,10,13,16,19-doco + 0.0039 1-acylglycerol-3P-4,7,10,13,16-docosa + 0.0109 1-acylglycerol-3P-5,8,11,14,17-eico + 0.0005 1-acylglycerol-3P-5,8,11-eico + 0.0005 1-acylglycerol-3P-5-tetrade + 0.0005 1-acylglycerol-3P-6,9,12,15,18,21-tetra + 0.0005 1-acylglycerol-3P-6,9,12,15,18-tetraco + 0.0026 1-acylglycerol-3P-6,9,12,15-octa + 0.0005 1-acylglycerol-3P-6,9-octa + 0.0056 1-acylglycerol-3P-7,10,13,16,19-docosa + 0.0011 1-acylglycerol-3P-7,10,13,16-docosa + 0.0105 1-acylglycerol-3P-7-hexade + 0.0005 1-acylglycerol-3P-7-octade + 0.0005 1-acylglycerol-3P-7-tetrade + 0.0178 1-acylglycerol-3P-8,11,14,17-eico + 0.0005 1-acylglycerol-3P-8,11-eico + 0.0005 1-acylglycerol-3P-9,12,15,18,21-tetra + 0.0005 1-acylglycerol-3P-9,12,15,18-tetraco + 0.0005 1-acylglycerol-3P-9-eicose + 0.0005 1-acylglycerol-3P-9-heptade + 0.0005 1-acylglycerol-3P-9-octade + 0.0005 1-acylglycerol-3P-9-tetrade + 0.0709 1-acylglycerol-3P-arach + 0.0271 1-acylglycerol-3P-cis-vac + 0.0228 1-acylglycerol-3P-dihomo-gamma + 0.0005 1-acylglycerol-3P-docosa + 0.0005 1-acylglycerol-3P-eico + 0.0036 1-acylglycerol-3P-gamma-lin + 0.0005 1-acylglycerol-3P-heneico + 0.0005 1-acylglycerol-3P-heptade + 0.0005 1-acylglycerol-3P-hexacosa + 0.0005 1-acylglycerol-3P-hexecose + 0.0005 1-acylglycerol-3P-laur + 0.2479 1-acylglycerol-3P-lin + 0.0047 1-acylglycerol-3P-linolen + 0.0054 1-acylglycerol-3P-myrist + 0.0005 1-acylglycerol-3P-nanode + 0.1143 1-acylglycerol-3P-ol + 0.2781 1-acylglycerol-3P-palm + 0.0005 1-acylglycerol-3P-palmn + 0.0005 1-acylglycerol-3P-pentade + 0.1271 1-acylglycerol-3P-stea + 0.0005 1-acylglycerol-3P-tetraco + 0.0005 1-acylglycerol-3P-trico + 0.0005 1-acylglycerol-3P-tridec => 1-acylglycerol-3P-LD-PC pool (liver tissue) | cytosol | - | - | 16137924
1-acylglycerol-3P-LD-PE pool (liver tissue) formation | 0.0005 1-acylglycerol-3P-10,13,16,19-doco + 0.0005 1-acylglycerol-3P-10,13,16-docosa + 0.0005 1-acylglycerol-3P-10-heptade + 0.0005 1-acylglycerol-3P-11,14,17-eico + 0.0005 1-acylglycerol-3P-11,14-eicosa + 0.0005 1-acylglycerol-3P-11-docose + 0.0005 1-acylglycerol-3P-11-eico + 0.0005 1-acylglycerol-3P-12,15,18,21-tetra + 0.0005 1-acylglycerol-3P-13,16,19-doco + 0.0005 1-acylglycerol-3P-13,16-docosa + 0.0005 1-acylglycerol-3P-13-docose + 0.0005 1-acylglycerol-3P-13-eicose + 0.0005 1-acylglycerol-3P-13-octade + 0.0005 1-acylglycerol-3P-15-tetra + 0.0459 1-acylglycerol-3P-4,7,10,13,16,19-doco + 0.0052 1-acylglycerol-3P-4,7,10,13,16-docosa + 0.0221 1-acylglycerol-3P-5,8,11,14,17-eico + 0.0005 1-acylglycerol-3P-5,8,11-eico + 0.0005 1-acylglycerol-3P-5-tetrade + 0.0005 1-acylglycerol-3P-6,9,12,15,18,21-tetra + 0.0005 1-acylglycerol-3P-6,9,12,15,18-tetraco + 0.0025 1-acylglycerol-3P-6,9,12,15-octa + 0.0005 1-acylglycerol-3P-6,9-octa + 0.0067 1-acylglycerol-3P-7,10,13,16,19-docosa + 0.0007 1-acylglycerol-3P-7,10,13,16-docosa + 0.0327 1-acylglycerol-3P-7-hexade + 0.0005 1-acylglycerol-3P-7-octade + 0.0005 1-acylglycerol-3P-7-tetrade + 0.0163 1-acylglycerol-3P-8,11,14,17-eico + 0.0005 1-acylglycerol-3P-8,11-eico + 0.0005 1-acylglycerol-3P-9,12,15,18,21-tetra + 0.0005 1-acylglycerol-3P-9,12,15,18-tetraco + 0.0005 1-acylglycerol-3P-9-eicose + 0.0005 1-acylglycerol-3P-9-heptade + 0.0005 1-acylglycerol-3P-9-octade + 0.0005 1-acylglycerol-3P-9-tetrade + 0.2125 1-acylglycerol-3P-arach + 0.0285 1-acylglycerol-3P-cis-vac + 0.0411 1-acylglycerol-3P-dihomo-gamma + 0.0005 1-acylglycerol-3P-docosa + 0.0005 1-acylglycerol-3P-eico + 0.0011 1-acylglycerol-3P-gamma-lin + 0.0005 1-acylglycerol-3P-heneico + 0.0005 1-acylglycerol-3P-heptade + 0.0005 1-acylglycerol-3P-hexacosa + 0.0005 1-acylglycerol-3P-hexecose + 0.0005 1-acylglycerol-3P-laur + 0.1312 1-acylglycerol-3P-lin + 0.0166 1-acylglycerol-3P-linolen + 0.0319 1-acylglycerol-3P-myrist + 0.0005 1-acylglycerol-3P-nanode + 0.0619 1-acylglycerol-3P-ol + 0.1243 1-acylglycerol-3P-palm + 0.0005 1-acylglycerol-3P-palmn + 0.0005 1-acylglycerol-3P-pentade + 0.1983 1-acylglycerol-3P-stea + 0.0005 1-acylglycerol-3P-tetraco + 0.0005 1-acylglycerol-3P-trico + 0.0005 1-acylglycerol-3P-tridec => 1-acylglycerol-3P-LD-PE pool (liver tissue) | cytosol | - | - | 16137925

Subsystem: Pool reactions